Various types of N-glycan biosynthesis in Puniceispirillum marinum (strain IMCC1322)
Subsystem of Path2Models BMID000000140445, a genome-scale metabolic model of Puniceispirillum marinum (strain IMCC1322). It holds 1 reaction and 1 gene.
The model assigns no subsystems; reactions are grouped by the KEGG pathway of their KEGG reaction, so a group may be only a fragment of its pathway. Arrows are two-way because the pipeline did not curate directions.

reaction | equation | compartment | EC | gene rule | PMID
R05976_c | Dolichyl diphosphate + MNXM9288 <=> Protein asparagine + MNXM9308 | intracellular | 2.4.99.18 | SAR116_1659 | -